KBase model GCF_000523235.1: Alternate Carbon Metabolism
Organism: Nocardia nova SH22a
4 reactions and 7 genes.
The model file names no subsystems; reactions are grouped by the subsystem or pathway that their identifiers have in BiGG, VMH, KEGG or MetaCyc, so a group may be only a fragment of its pathway.

reaction | equation | compartment | EC | gene rule | PMID
rxn00816_c0: Lactose galactohydrolase | H2O + LACT <=> D-Glucose + Galactose | cytosol | 3.2.1.108, 3.2.1.23 | NONO_RS25395 and NONO_RS06840 and NONO_RS19985 and NONO_RS20015 and NONO_RS23275 | -
rxn08655_c0: Glycolate oxidase | Glycolate + Ubiquinone-8 <=> Glyoxalate + Ubiquinol-8 | cytosol | - | NONO_RS15175 and NONO_RS25345 | -
rxn08656_c0: Glycolate oxidase | Glycolate + Menaquinone 8 => Glyoxalate + Menaquinol 8 | cytosol | - | NONO_RS15175 and NONO_RS25345 | -
rxn08657_c0: Glycolate oxidase | Glycolate + 2-Demethylmenaquinone 8 => Glyoxalate + 2-Demethylmenaquinol 8 | cytosol | - | NONO_RS15175 and NONO_RS25345 | -